Cardiolipin Biosynthesis CL(11:0/i-12:0/18:0/18:0) (SMP0261158)

Organism: Mus musculus
Category: Metabolite Pathway / Metabolic

Description:
Cardiolipin (CL) is an important component of the inner mitochondrial membrane where it constitutes about 20% of the total lipid composition. It is essential for the optimal function of numerous enzymes that are involved in mitochondrial energy metabolism (Wikipedia). Cardiolipin biosynthesis occurs mainly in the mitochondria, but there also exists an alternative synthesis route for CDP-diacylglycerol that takes place in the endoplasmic reticulum. This second route may supplement this pathway. All membrane-localized enzymes are coloured dark green in the image. First, dihydroxyacetone phosphate (or glycerone phosphate) from glycolysis is used by the cytosolic enzyme glycerol-3-phosphate dehydrogenase [NAD(+)] to synthesize sn-glycerol 3-phosphate. Second, the mitochondrial outer membrane enzyme glycerol-3-phosphate acyltransferase esterifies an acyl-group to the sn-1 position of sn-glycerol 3-phosphate to form 1-acyl-sn-glycerol 3-phosphate (lysophosphatidic acid or LPA). Third, the enzyme 1-acyl-sn-glycerol-3-phosphate acyltransferase converts LPA into phosphatidic acid (PA or 1,2-diacyl-sn-glycerol 3-phosphate) by esterifying an acyl-group to the sn-2 position of the glycerol backbone. PA is then transferred to the inner mitochondrial membrane to continue cardiolipin synthesis. Fourth, magnesium-dependent phosphatidate cytidylyltransferase catalyzes the conversion of PA into CDP-diacylglycerol. Fifth, CDP-diacylglycerol--glycerol-3-phosphate 3-phosphatidyltransferase synthesizes phosphatidylglycerophosphate (PGP). Sixth, phosphatidylglycerophosphatase and protein-tyrosine phosphatase dephosphorylates PGP to form phosphatidylglycerol (PG). Last, cardiolipin synthase catalyzes the synthesis of cardiolipin by transferring a phosphatidyl group from a second CDP-diacylglycerol to PG. It requires a divalent metal cation cofactor.

Reactions among these elements:
1. Dihydroxyacetone phosphate + NADH => Glycerol 3-phosphate + NAD; catalyst: Glycerol-3-phosphate dehydrogenase [NAD(+)], cytoplasmic (Gpd1)

Proteins:
Glycerol-3-phosphate dehydrogenase [NAD(+)], cytoplasmic (Gpd1, P13707); Glycerol-3-phosphate dehydrogenase [NAD(+)], cytoplasmic (Gpd1, Q5DTS5); 1-Acyl-sn-glycerol-3-phosphate acyltransferase epsilon (Agpat5, Q9D1E8); 1-acyl-sn-glycerol-3-phosphate acyltransferase epsilon (Agpat5, Q8CGN6); Phosphatidate cytidylyltransferase 2 (Cds2, Q99L43); Phosphatidate cytidylyltransferase 2 (Cds2, Q6NSU1); CDP-diacylglycerol--glycerol-3-phosphate 3-phosphatidyltransferase, mitochondrial (Pgs1, Q8BHF7); CDP-diacylglycerol--glycerol-3-phosphate 3-phosphatidyltransferase, mitochondrial (Pgs1, Q8R4R7); Phosphatidylglycerophosphatase and protein-tyrosine phosphatase 1 (Ptpmt1, Q66GT5); Phosphatidylglycerophosphatase and protein-tyrosine phosphatase 1 (Ptpmt1, Q9D622); Glycerol-3-phosphate acyltransferase; Cardiolipin synthase

Genes in the diagram:
Gpam, Crls1

Metabolites:
CDP-DG(18:0/18:0); Coenzyme A; Cytidine monophosphate; Cytidine triphosphate; Dihydroxyacetone phosphate; Glycerol 3-phosphate; Hydrogen Ion; Isododecanoyl-CoA; NAD; NADH; PG(16:0/16:0); Phosphate; Pyrophosphate; Undecanoyl-CoA; Water

References:
PMID 3027100, PMID 3755721, PMID 3015943, PMID 1721057, PMID 16682971, PMID 16141072